One subsystem of Path2Models BMID000000141474, a genome-scale metabolic model of Roseobacter denitrificans (strain ATCC 33942 / OCh 114): 20 reactions and 16 genes.
The model assigns no subsystems; reactions are grouped by the KEGG pathway of their KEGG reaction, so a group may be only a fragment of its pathway. Arrows are two-way because the pipeline did not curate directions.

- H(+) + NADH(2-) + folate <=> dihydrofolate(2-) + NAD(+) in the intracellular. dihydrofolate:NAD+ oxidoreductase (EC 1.5.1.3), encoded by RD1_1875.
- H(+) + NADH(2-) + dihydrofolate(2-) <=> (6S)-5,6,7,8-tetrahydrofolate + NAD(+) in the intracellular. 5,6,7,8-tetrahydrofolate:NAD+ oxidoreductase (EC 1.5.1.3), encoded by RD1_1875.
- 2 H(+) + 2 NADH(2-) + folate <=> (6S)-5,6,7,8-tetrahydrofolate + 2 NAD(+) in the intracellular. 5,6,7,8-tetrahydrofolate:NAD+ oxidoreductase (EC 1.5.1.3), encoded by RD1_1875.
- H(+) + dihydrofolate(2-) + NADPH <=> NADP(+) + (6S)-5,6,7,8-tetrahydrofolate in the intracellular. 5,6,7,8-tetrahydrofolate:NADP+ oxidoreductase (EC 1.5.1.3), encoded by RD1_1875 or MetaCyc_GJIZ_1769_MONOMER.
- H(+) + NADPH + folate <=> dihydrofolate(2-) + NADP(+) in the intracellular. dihydrofolate:NADP+ oxidoreductase (EC 1.5.1.3), encoded by RD1_1875.
- H(+) + dihydrofolate(2-) + ADP + phosphate <=> ATP + L-glutamate + 7,8-dihydropteroate in the intracellular. 7,8-dihydropteroate:L-glutamate ligase (ADP-forming) (EC 6.3.2.12, 6.3.2.17), encoded by RD1_0327 or MetaCyc_GJIZ_311_MONOMER.
- 2-Amino-4-hydroxy-6-hydroxymethyl-7,8-dihydropteridine diphosphate + 4-aminobenzoate <=> diphosphate(3-) + 7,8-dihydropteroate in the intracellular. 2-amino-4-hydroxy-6-hydroxymethyl-7,8-dihydropteridine-diphosphate:4-aminobenzoate 2-amino-4-hydroxydihydropteridine-6-methenyltransferase (EC 2.5.1.15), encoded by RD1_1951 or MetaCyc_GJIZ_1842_MONOMER.
- H2O + 7,8-dihydropteroate <=> 4-aminobenzoate + 2-amino-6-(hydroxymethyl)-7,8-dihydropteridin-4-ol in the intracellular. 2-amino-4-hydroxy-6-hydroxymethyl-7,8-dihydropteridine:4-aminobenzoate 2-amino-4-hydroxydihydropteridine-6-methenyltransferase (EC 2.5.1.15), encoded by RD1_1951.
- H(+) + 2-Amino-4-hydroxy-6-hydroxymethyl-7,8-dihydropteridine diphosphate + AMP <=> ATP + 2-amino-6-(hydroxymethyl)-7,8-dihydropteridin-4-ol in the intracellular. ATP:2-amino-4-hydroxy-6-hydroxymethyl-7,8-dihydropteridine 6'-pyrophosphotransferase (EC 2.7.6.3), encoded by RD1_1357 or MetaCyc_GJIZ_1277_MONOMER.
- 7,8-dihydroneopterin <=> glycolaldehyde + 2-amino-6-(hydroxymethyl)-7,8-dihydropteridin-4-ol in the intracellular. 2-amino-4-hydroxy-6-(D-erythro-1,2,3-trihydroxypropyl)-7,8-dihydropteridine glycolaldehyde-lyase (EC 4.1.2.25), encoded by RD1_1950 or MetaCyc_GJIZ_1841_MONOMER.
- H(+) + pyruvate + 4-aminobenzoate <=> 4-amino-4-deoxychorismate(1-) in the intracellular. 4-amino-4-deoxychorismate pyruvate-lyase (EC 4.1.3.38), no gene assigned.
- chorismate(2-) + L-glutamine zwitterion <=> 4-amino-4-deoxychorismate(1-) + L-glutamate in the intracellular. chorismate:L-glutamine aminotransferase (EC 2.6.1.85), encoded by RD1_3657 or MetaCyc_GJIZ_3447_MONOMER.
- Tetrahydrofolyl-[Glu](n) + ATP + L-glutamate <=> Tetrahydrofolyl-[Glu](n) + ADP + phosphate in the intracellular. Tetrahydrofolyl-[Glu](n):L-glutamate gamma-ligase (ADP-forming) (EC 6.3.2.17), encoded by RD1_0327.
- ATP + (6S)-5,6,7,8-tetrahydrofolate + L-glutamate <=> a tetrahydrofolate-glutamate + ADP + phosphate in the intracellular. Tetrahydrofolate:L-glutamate gamma-ligase (ADP-forming) (EC 6.3.2.17), encoded by RD1_0327.
- H2O + GTP <=> diphosphate(3-) + cyclic pyranopterin monophosphate hydrate in the intracellular. GTP 8,9-lyase (cyclic pyranopterin monophosphate-forming) (EC 4.1.99.18), encoded by RD1_3214 or RD1_3307.
- cyclic pyranopterin monophosphate hydrate + 2 a sulfur acceptor <=> Molybdopterin in the intracellular. R09395, encoded by RD1_4084 or RD1_4085.
- H2O + 7,8-dihydroneopterin 3'-triphosphate(4-) <=> H(+) + diphosphate(3-) + 7,8-dihydroneopterin 3'-phosphate(2-) in the intracellular. R04638 (EC 3.6.1.-, 3.6.1.n4), no gene assigned.
- phosphate + 7,8-dihydroneopterin <=> 7,8-dihydroneopterin 3'-phosphate(2-) + H2O in the intracellular. R04621 (EC 3.6.1.-), no gene assigned.
- 2 H(+) + 2 NADPH + folate <=> 2 NADP(+) + (6S)-5,6,7,8-tetrahydrofolate in the intracellular. 5,6,7,8-tetrahydrofolate:NADP+ oxidoreductase (EC 1.5.1.3), encoded by RD1_1875.
- 3 H(+) + 7-cyano-7-deazaguanine + 2 NADPH <=> 7-ammoniomethyl-7-deazaguanine + 2 NADP(+) in the intracellular. 7-aminomethyl-7-carbaguanine:NADP+ oxidoreductase (EC 1.7.1.13), no gene assigned.

Subsystem: Folate biosynthesis